A KEGG organism pathway
Organism: Streptomyces vietnamensis (Prokaryotes > Bacteria > Actinomycetota > Streptomyces)
Derived from the reference map by orthology, which does not show that the pathway is active here.

Reaction sequence 1:
Step 1: Nitrate => Nitrite. Nitrite + Acceptor + H2O <=> Nitrate + Reduced acceptor (R00798, EC 1.7.99.-). Catalysed by assimilatory nitrate reductase electron transfer subunit: SVTN_12310.
Step 2: Nitrite => Ammonia. Ammonia + 3 NAD+ + 2 H2O <=> Nitrite + 3 NADH + 3 H+ (R00787, EC 1.7.1.15). Catalysed by nitrite reductase (NADH) large subunit: SVTN_12315; nitrite reductase (NADH) small subunit: SVTN_12320.

The pathway described above: Nitrogen cycle - Streptomyces vietnamensis
KEGG pathway svt01310
Class: Pathway map

This map is essentially the same as map00910 Nitrogen metabolism, but an emphasis here is how chemical compounds are transformed as a biogeochemical cycle and how different microorganisms are involved in specific transformation processes represented by KEGG module M numbers. They include: nitrogen fixation of converting atmospheric nitrogen to ammonia by diazotrophs, such as Rhizobium and Klebsiella, nitrification or oxidation of ammonia to nitrite and nitrate by denitrifying bacteria, such as Nitrosospira, denitrification or reduction of nitrate ultimately to molecular nitrogen by denitrifying bacteria, such as Pseudomonas, dissimilatory nitrate reduction from nitrate to ammonia by many bacteria including Enterobacteria, and annamox or anaerobic ammonium oxidation for conversion of nitrite and ammonium ion directly to molecular nitrogen by certain Planctomycetota. In the nitrogen cycle, eukaryotes are involved only in the energy-consuming assimilatory nitrate reduction. More details of organism groups responsible for each transformation step can be viewed from Taxonomy mapping.
